One subsystem of AGORA2 Salmonella enterica subsp enterica serovar Paratyphi A str GXS2268, a genome-scale metabolic model of Salmonella enterica subsp enterica serovar Paratyphi A str GXS2268, version 2.01: 13 reactions and 11 genes.

reaction | equation | compartment | EC | gene rule | PMID
adenylsuccinate lyase | N6-(1,2-Dicarboxyethyl)-AMP ⇌ AMP + Fumarate | cytosol | 4.3.2.2 | GXSPA_RS14080 | -
adenylosuccinate lyase | (S)-2-[5-Amino-1-(5-phospho-D-ribosyl)imidazole-4-carboxamido]succinate ⇌ 5-Amino-1-(5-Phospho-D-ribosyl)imidazole-4-carboxamide + Fumarate | cytosol | 4.3.2.2 | GXSPA_RS14080 | -
Phosphoribosylaminoimidazolecarboxamide Formyltransferase | 10-Formyltetrahydrofolate + 5-Amino-1-(5-Phospho-D-ribosyl)imidazole-4-carboxamide ⇌ 5-Formamido-1-(5-phospho-D-ribosyl)imidazole-4-carboxamide + 5,6,7,8-Tetrahydrofolate | cytosol | 2.1.2.3 | 1072568.3.4194_12.peg | -
IMP Cyclohydrolase | H2O + IMP ⇌ 5-Formamido-1-(5-phospho-D-ribosyl)imidazole-4-carboxamide | cytosol | 2.1.2.3, 3.5.4.10 | 1072568.3.4194_12.peg | -
Glutamine Phosphoribosyldiphosphate Amidotransferase | L-glutamine + H2O + 5-Phospho-alpha-D-ribose 1-diphosphate → L-glutamate + Diphosphate + 5-Phospho-beta-D-ribosylamine | cytosol | 2.4.2.14 | 1072568.3.476.peg | -
phosphoribosylglycinamide synthetase | ATP + Glycine + 5-Phospho-beta-D-ribosylamine → ADP + N1-(5-Phospho-D-ribosyl)glycinamide + H+ + phosphate | cytosol | 6.3.4.13 | 1072568.3.4193.peg | -
phosphoribosylglycinamide formyltransferase, irreversible | 10-Formyltetrahydrofolate + N1-(5-Phospho-D-ribosyl)glycinamide → N2-Formyl-N1-(5-phospho-D-ribosyl)glycinamide + H+ + 5,6,7,8-Tetrahydrofolate | cytosol | 2.1.2.2 | 1072568.3.332_3.peg | -
Phosphoribosylformylglycinamidine Synthase | ATP + N2-Formyl-N1-(5-phospho-D-ribosyl)glycinamide + L-glutamine + H2O → ADP + 2-(Formamido)-N1-(5-phospho-D-ribosyl)acetamidine + L-glutamate + H+ + phosphate | cytosol | 6.3.5.3 | 1072568.3.255_5_6.peg or 1072568.3.255_5_6.peg | -
phosphoribosylaminoimidazole synthase | ATP + 2-(Formamido)-N1-(5-phospho-D-ribosyl)acetamidine → ADP + 5-amino-1-(5-phospho-D-ribosyl)imidazole + 2 H+ + phosphate | cytosol | 6.3.3.1 | 1072568.3.333_8.peg | -
Phosphoribosylaminoimidazole carboxylase | 5-amino-1-(5-phospho-D-ribosyl)imidazole + ATP + Bicarbonate → 5-amino-1-(5-phospho-D-ribosyl)imidazole-4-carboxylate + ADP + H+ + phosphate | cytosol | 4.1.1.21 | 1072568.3.2269_9.peg | -
phosphoribosylaminoimidazolesuccinocarboxamide synthase | 5-amino-1-(5-phospho-D-ribosyl)imidazole-4-carboxylate + L-aspartate + ATP → (S)-2-[5-Amino-1-(5-phospho-D-ribosyl)imidazole-4-carboxamido]succinate + ADP + H+ + phosphate | cytosol | 6.3.2.6 | 1072568.3.348_10.peg | -
GAR transformylase-T | ATP + Formate + N1-(5-Phospho-D-ribosyl)glycinamide → ADP + N2-Formyl-N1-(5-phospho-D-ribosyl)glycinamide + H+ + phosphate | cytosol | 2.1.2.- | GXSPA_RS11280 | -
Insosine Kinase | ATP + Inosine → ADP + H+ + IMP | cytosol | 2.7.1.73 | GXSPA_RS16830 | -

Subsystem: Purine synthesis